AGORA2 Enterococcus faecalis UAA943: Terpenoid backbone biosynthesis
Organism: Enterococcus faecalis UAA943
12 reactions and 6 genes.

1. 1-deoxy-D-xylulose 5-phosphate synthase (DXPS), EC 4.1.3.37
   Glyceraldehyde 3-phosphate + H+ + Pyruvate -> CO2 + 1-deoxy-D-xylulose 5-phosphate  (cytosol)
   MetaNetX MNXR55306

2. 1-deoxy-D-xylulose reductoisomerase (DXPRIi), EC 1.1.1.267
   1-deoxy-D-xylulose 5-phosphate + H+ + NADPH -> 2-C-methyl-D-erythritol 4-phosphate + NADP+  (cytosol)

3. 2-C-methyl-D-erythritol 4-phosphate cytidylyltransferase (MEPCT), EC 2.7.7.60
   2-C-methyl-D-erythritol 4-phosphate + CTP + H+ -> 4-(cytidine 5-diphospho)-2-C-methyl-D-erythritol + Diphosphate  (cytosol)
   Genes: SCU_RS13205
   MetaNetX MNXR69431

4. 4-(cytidine 5-diphospho)-2-C-methyl-D-erythritol kinase (CDPMEK), EC 2.7.1.148
   4-(cytidine 5-diphospho)-2-C-methyl-D-erythritol + ATP -> 2-phospho-4-(cytidine 5-diphospho)-2-C-methyl-D-erythritol + ADP + H+  (cytosol)
   Genes: SCU_RS03935
   MetaNetX MNXR1102

5. 2-C-methyl-D-erythritol 2,4-cyclodiphosphate synthase (MECDPS), EC 4.6.1.12
   2-phospho-4-(cytidine 5-diphospho)-2-C-methyl-D-erythritol -> 2-C-methyl-D-erythritol 2,4-cyclodiphosphate + CMP  (cytosol)
   Genes: SCU_RS03890
   MetaNetX MNXR3474

6. 2C-methyl-D-erythritol 2,4 cyclodiphosphate dehydratase (MECDPDH2), EC 1.17.7.1
   2-C-methyl-D-erythritol 2,4-cyclodiphosphate + NADH -> 1-hydroxy-2-methyl-2-(E)-butenyl 4-diphosphate + H2O + NAD+  (cytosol)
   MetaNetX MNXR55700

7. 1-hydroxy-2-methyl-2-(E)-butenyl 4-diphosphate reductase (dmpp) (DMPPS), EC 1.17.1.2
   1-hydroxy-2-methyl-2-(E)-butenyl 4-diphosphate + H+ + NADH -> Dimethylallyl diphosphate + H2O + NAD+  (cytosol)
   MetaNetX MNXR68731

8. geranylgeranyltranstransferase (GGTT), EC 2.5.1.81
   2-trans,6-trans,10-trans-geranylgeranyl diphosphate(3-) + Isopentenyl diphosphate -> all-trans-Pentaprenyl diphosphate + Diphosphate  (cytosol)
   Genes: (SCU_RS12930 or SCU_RS17250) or SCU_RS17245
   MetaNetX MNXR71442

9. trans-pentaprenyltranstransferase (PPTT), EC 2.5.1.90
   Isopentenyl diphosphate + all-trans-Pentaprenyl diphosphate -> all-trans-Hexaprenyl diphosphate + Diphosphate  (cytosol)
   Genes: (SCU_RS17250 or SCU_RS12930) or SCU_RS17245
   MetaNetX MNXR74519

10. trans-hexaprenyltranstransferase (HEXTT), EC 2.5.1.30
   all-trans-Hexaprenyl diphosphate + Isopentenyl diphosphate -> all-trans-Heptaprenyl diphosphate + Diphosphate  (cytosol)
   Genes: SCU_RS17245 and (SCU_RS12930 or SCU_RS17250)
   MetaNetX MNXR69238

11. all-trans-Heptaprenyltransferase (HETT), EC 2.5.1.90
   all-trans-Heptaprenyl diphosphate + Isopentenyl diphosphate -> all-trans-Octaprenyl diphosphate + Diphosphate  (cytosol)
   MetaNetX MNXR74518

12. prenyl transferase (PREN), EC 2.5.1.30
   Farnesyl diphosphate + 4 Isopentenyl diphosphate -> all-trans-Heptaprenyl diphosphate + 4 Diphosphate  (cytosol)